Path2Models BMID000000141002: Porphyrin and chlorophyll metabolism
Organism: Mycoplasma hyorhinis (strain HUB-1)
1 reaction and 2 genes.
The model assigns no subsystems; reactions are grouped by the KEGG pathway of their KEGG reaction, so a group may be only a fragment of its pathway. Arrows are two-way because the pipeline did not curate directions.

reaction | equation | compartment | EC | gene rule | PMID
MNXR48752_i: L-glutamate:tRNA(Glu) ligase (AMP-forming) | ATP + L-glutamate + tRNA(Glu) <=> diphosphate(3-) + AMP + L-glutamyl-tRNA(Glu) | intracellular | 6.1.1.17, 6.1.1.24 | MHR_0322 or MetaCyc_GHIP_332_MONOMER | -

Genes: MHR_0322, MetaCyc_GHIP_332_MONOMER